A KEGG organism pathway
Organism: Paenibacillus nuruki (Prokaryotes > Bacteria > Bacilli > Paenibacillus) (part 1 of 7)
Genes are placed on KEGG's reference pathway by orthology. The organism may not use every step.

Reaction sequence 1:
1. Acetyl-[acyl-carrier protein] + Malonyl-[acyl-carrier protein] <=> Acetoacetyl-[acp]. Acetyl-[acyl-carrier protein] + Malonyl-[acyl-carrier protein] <=> Acetoacetyl-[acp] + CO2 + Acyl-carrier protein (R04355, EC 2.3.1.179). Catalysed by 3-oxoacyl-[acyl-carrier-protein] synthase II: AASFL403_02295, fabF (AASFL403_08720), fabF (AASFL403_10365).
2. Acetoacetyl-[acp] <=> (3R)-3-Hydroxybutanoyl-[acyl-carrier protein]. (3R)-3-Hydroxybutanoyl-[acyl-carrier protein] + NADP+ <=> Acetoacetyl-[acp] + NADPH + H+ (R04533, EC 1.1.1.100). Catalysed by 3-oxoacyl-[acyl-carrier protein] reductase: AASFL403_01075, AASFL403_07755, AASFL403_09845, fabG (AASFL403_10375), AASFL403_15200, AASFL403_17865.
3. (3R)-3-Hydroxybutanoyl-[acyl-carrier protein] <=> But-2-enoyl-[acyl-carrier protein]. (3R)-3-Hydroxybutanoyl-[acyl-carrier protein] <=> But-2-enoyl-[acyl-carrier protein] + H2O (R04428, EC 4.2.1.59). Catalysed by 3-hydroxyacyl-[acyl-carrier-protein] dehydratase: AASFL403_02300, fabZ (AASFL403_21720).
4. But-2-enoyl-[acyl-carrier protein] <=> Butyryl-[acp]. Butyryl-[acp] + NAD+ <=> But-2-enoyl-[acyl-carrier protein] + NADH + H+ (R04429, EC 1.3.1.9). Catalysed by enoyl-[acyl-carrier protein] reductase I: fabI (AASFL403_02280); enoyl-[acyl-carrier protein] reductase / trans-2-enoyl-CoA reductase (NAD+): AASFL403_02715. Alternatively: Butyryl-[acp] + NADP+ <=> But-2-enoyl-[acyl-carrier protein] + NADPH + H+ (R04430, EC 1.3.1.10). Catalysed by enoyl-[acyl-carrier protein] reductase I: fabI.
5. Butyryl-[acp] + Malonyl-[acyl-carrier protein] <=> 3-Oxohexanoyl-[acp]. Butyryl-[acp] + Malonyl-[acyl-carrier protein] <=> 3-Oxohexanoyl-[acp] + CO2 + Acyl-carrier protein (R04952, EC 2.3.1.179). Catalysed by 3-oxoacyl-[acyl-carrier-protein] synthase II: AASFL403_02295, fabF.
6. 3-Oxohexanoyl-[acp] <=> (3R)-3-Hydroxyhexanoyl-[acyl-carrier protein]. (3R)-3-Hydroxyhexanoyl-[acyl-carrier protein] + NADP+ <=> 3-Oxohexanoyl-[acp] + NADPH + H+ (R04953, EC 1.1.1.100). Catalysed by 3-oxoacyl-[acyl-carrier protein] reductase: AASFL403_01075, AASFL403_07755, AASFL403_09845, fabG, AASFL403_15200, AASFL403_17865.
7. (3R)-3-Hydroxyhexanoyl-[acyl-carrier protein] <=> trans-Hex-2-enoyl-[acp]. (3R)-3-Hydroxyhexanoyl-[acyl-carrier protein] <=> trans-Hex-2-enoyl-[acp] + H2O (R04954, EC 4.2.1.59). Catalysed by 3-hydroxyacyl-[acyl-carrier-protein] dehydratase: AASFL403_02300, fabZ.
8. trans-Hex-2-enoyl-[acp] <=> Hexanoyl-[acp]. Hexanoyl-[acp] + NAD+ <=> trans-Hex-2-enoyl-[acp] + NADH + H+ (R04955, EC 1.3.1.9). Catalysed by enoyl-[acyl-carrier protein] reductase I: fabI; enoyl-[acyl-carrier protein] reductase / trans-2-enoyl-CoA reductase (NAD+): AASFL403_02715. Alternatively: Hexanoyl-[acp] + NADP+ <=> trans-Hex-2-enoyl-[acp] + NADPH + H+ (R04956, EC 1.3.1.10). Catalysed by enoyl-[acyl-carrier protein] reductase I: fabI.
9. Hexanoyl-[acp] + Malonyl-[acyl-carrier protein] <=> 3-Oxooctanoyl-[acp]. Hexanoyl-[acp] + Malonyl-[acyl-carrier protein] <=> 3-Oxooctanoyl-[acp] + CO2 + Acyl-carrier protein (R04957, EC 2.3.1.179). Catalysed by 3-oxoacyl-[acyl-carrier-protein] synthase II: AASFL403_02295, fabF.
10. 3-Oxooctanoyl-[acp] <=> (3R)-3-Hydroxyoctanoyl-[acyl-carrier protein]. (3R)-3-Hydroxyoctanoyl-[acyl-carrier protein] + NADP+ <=> 3-Oxooctanoyl-[acp] + NADPH + H+ (R04536, EC 1.1.1.100). Catalysed by 3-oxoacyl-[acyl-carrier protein] reductase: AASFL403_01075, AASFL403_07755, AASFL403_09845, fabG, AASFL403_15200, AASFL403_17865.
11. (3R)-3-Hydroxyoctanoyl-[acyl-carrier protein] <=> trans-Oct-2-enoyl-[acp]. (3R)-3-Hydroxyoctanoyl-[acyl-carrier protein] <=> trans-Oct-2-enoyl-[acp] + H2O (R04537, EC 4.2.1.59). Catalysed by 3-hydroxyacyl-[acyl-carrier-protein] dehydratase: AASFL403_02300, fabZ.
12. trans-Oct-2-enoyl-[acp] <=> Octanoyl-[acp]. Octanoyl-[acp] + NAD+ <=> trans-Oct-2-enoyl-[acp] + NADH + H+ (R04958, EC 1.3.1.9). Catalysed by enoyl-[acyl-carrier protein] reductase I: fabI; enoyl-[acyl-carrier protein] reductase / trans-2-enoyl-CoA reductase (NAD+): AASFL403_02715. Alternatively: Octanoyl-[acp] + NADP+ <=> trans-Oct-2-enoyl-[acp] + NADPH + H+ (R04959, EC 1.3.1.10). Catalysed by enoyl-[acyl-carrier protein] reductase I: fabI.
13. Octanoyl-[acp] + Malonyl-[acyl-carrier protein] <=> 3-Oxodecanoyl-[acp]. Octanoyl-[acp] + Malonyl-[acyl-carrier protein] <=> 3-Oxodecanoyl-[acp] + CO2 + Acyl-carrier protein (R04960, EC 2.3.1.179). Catalysed by 3-oxoacyl-[acyl-carrier-protein] synthase II: AASFL403_02295, fabF.
14. 3-Oxodecanoyl-[acp] <=> (3R)-3-Hydroxydecanoyl-[acyl-carrier protein]. (3R)-3-Hydroxydecanoyl-[acyl-carrier protein] + NADP+ <=> 3-Oxodecanoyl-[acp] + NADPH (R04534, EC 1.1.1.100). Catalysed by 3-oxoacyl-[acyl-carrier protein] reductase: AASFL403_01075, AASFL403_07755, AASFL403_09845, fabG, AASFL403_15200, AASFL403_17865.
15. (3R)-3-Hydroxydecanoyl-[acyl-carrier protein] <=> trans-Dec-2-enoyl-[acp]. (3R)-3-Hydroxydecanoyl-[acyl-carrier protein] <=> trans-Dec-2-enoyl-[acp] + H2O (R04535, EC 4.2.1.59). Catalysed by 3-hydroxyacyl-[acyl-carrier-protein] dehydratase: AASFL403_02300, fabZ.
16. trans-Dec-2-enoyl-[acp] <=> Decanoyl-[acp]. Decanoyl-[acp] + NAD+ <=> trans-Dec-2-enoyl-[acp] + NADH + H+ (R04961, EC 1.3.1.9). Catalysed by enoyl-[acyl-carrier protein] reductase I: fabI; enoyl-[acyl-carrier protein] reductase / trans-2-enoyl-CoA reductase (NAD+): AASFL403_02715. Alternatively: Decanoyl-[acp] + NADP+ <=> trans-Dec-2-enoyl-[acp] + NADPH + H+ (R04962, EC 1.3.1.10). Catalysed by enoyl-[acyl-carrier protein] reductase I: fabI.
17. Decanoyl-[acp] + Malonyl-[acyl-carrier protein] <=> 3-Oxododecanoyl-[acp]. Decanoyl-[acp] + Malonyl-[acyl-carrier protein] <=> 3-Oxododecanoyl-[acp] + CO2 + Acyl-carrier protein (R04963, EC 2.3.1.179). Catalysed by 3-oxoacyl-[acyl-carrier-protein] synthase II: AASFL403_02295, fabF.
18. 3-Oxododecanoyl-[acp] <=> (3R)-3-Hydroxydodecanoyl-[acyl-carrier protein]. (3R)-3-Hydroxydodecanoyl-[acyl-carrier protein] + NADP+ <=> 3-Oxododecanoyl-[acp] + NADPH + H+ (R04964, EC 1.1.1.100). Catalysed by 3-oxoacyl-[acyl-carrier protein] reductase: AASFL403_01075, AASFL403_07755, AASFL403_09845, fabG, AASFL403_15200, AASFL403_17865.
19. (3R)-3-Hydroxydodecanoyl-[acyl-carrier protein] <=> trans-Dodec-2-enoyl-[acp]. (3R)-3-Hydroxydodecanoyl-[acyl-carrier protein] <=> trans-Dodec-2-enoyl-[acp] + H2O (R04965, EC 4.2.1.59). Catalysed by 3-hydroxyacyl-[acyl-carrier-protein] dehydratase: AASFL403_02300, fabZ.
20. trans-Dodec-2-enoyl-[acp] <=> Dodecanoyl-[acyl-carrier protein]. Dodecanoyl-[acyl-carrier protein] + NAD+ <=> trans-Dodec-2-enoyl-[acp] + NADH + H+ (R04724, EC 1.3.1.9). Catalysed by enoyl-[acyl-carrier protein] reductase I: fabI; enoyl-[acyl-carrier protein] reductase / trans-2-enoyl-CoA reductase (NAD+): AASFL403_02715. Alternatively: Dodecanoyl-[acyl-carrier protein] + NADP+ <=> trans-Dodec-2-enoyl-[acp] + NADPH + H+ (R04725, EC 1.3.1.10). Catalysed by enoyl-[acyl-carrier protein] reductase I: fabI.
21. Dodecanoyl-[acyl-carrier protein] + Malonyl-[acyl-carrier protein] <=> 3-Oxotetradecanoyl-[acp]. Dodecanoyl-[acyl-carrier protein] + Malonyl-[acyl-carrier protein] <=> 3-Oxotetradecanoyl-[acp] + CO2 + Acyl-carrier protein (R04726, EC 2.3.1.179). Catalysed by 3-oxoacyl-[acyl-carrier-protein] synthase II: AASFL403_02295, fabF.
22. 3-Oxotetradecanoyl-[acp] <=> (3R)-3-Hydroxytetradecanoyl-[acyl-carrier protein]. (3R)-3-Hydroxytetradecanoyl-[acyl-carrier protein] + NADP+ <=> 3-Oxotetradecanoyl-[acp] + NADPH + H+ (R04566, EC 1.1.1.100). Catalysed by 3-oxoacyl-[acyl-carrier protein] reductase: AASFL403_01075, AASFL403_07755, AASFL403_09845, fabG, AASFL403_15200, AASFL403_17865.
23. (3R)-3-Hydroxytetradecanoyl-[acyl-carrier protein] <=> trans-Tetradec-2-enoyl-[acp]. (3R)-3-Hydroxytetradecanoyl-[acyl-carrier protein] <=> trans-Tetradec-2-enoyl-[acp] + H2O (R04568, EC 4.2.1.59). Catalysed by 3-hydroxyacyl-[acyl-carrier-protein] dehydratase: AASFL403_02300, fabZ.
24. trans-Tetradec-2-enoyl-[acp] <=> Tetradecanoyl-[acp]. Tetradecanoyl-[acp] + NAD+ <=> trans-Tetradec-2-enoyl-[acp] + NADH + H+ (R04966, EC 1.3.1.9). Catalysed by enoyl-[acyl-carrier protein] reductase I: fabI; enoyl-[acyl-carrier protein] reductase / trans-2-enoyl-CoA reductase (NAD+): AASFL403_02715. Alternatively: Tetradecanoyl-[acp] + NADP+ <=> trans-Tetradec-2-enoyl-[acp] + NADPH + H+ (R04967, EC 1.3.1.10). Catalysed by enoyl-[acyl-carrier protein] reductase I: fabI.
25. Tetradecanoyl-[acp] + Malonyl-[acyl-carrier protein] <=> 3-Oxohexadecanoyl-[acp]. Tetradecanoyl-[acp] + Malonyl-[acyl-carrier protein] <=> 3-Oxohexadecanoyl-[acp] + CO2 + Acyl-carrier protein (R04968, EC 2.3.1.179). Catalysed by 3-oxoacyl-[acyl-carrier-protein] synthase II: AASFL403_02295, fabF.
26. 3-Oxohexadecanoyl-[acp] <=> (3R)-3-Hydroxypalmitoyl-[acyl-carrier protein]. (3R)-3-Hydroxypalmitoyl-[acyl-carrier protein] + NADP+ <=> 3-Oxohexadecanoyl-[acp] + NADPH + H+ (R04543, EC 1.1.1.100). Catalysed by 3-oxoacyl-[acyl-carrier protein] reductase: AASFL403_01075, AASFL403_07755, AASFL403_09845, fabG, AASFL403_15200, AASFL403_17865.
27. (3R)-3-Hydroxypalmitoyl-[acyl-carrier protein] <=> trans-Hexadec-2-enoyl-[acp]. (3R)-3-Hydroxypalmitoyl-[acyl-carrier protein] <=> trans-Hexadec-2-enoyl-[acp] + H2O (R04544, EC 4.2.1.59). Catalysed by 3-hydroxyacyl-[acyl-carrier-protein] dehydratase: AASFL403_02300, fabZ.
28. trans-Hexadec-2-enoyl-[acp] <=> Hexadecanoyl-[acp]. Hexadecanoyl-[acp] + NAD+ <=> trans-Hexadec-2-enoyl-[acp] + NADH + H+ (R04969, EC 1.3.1.9). Catalysed by enoyl-[acyl-carrier protein] reductase I: fabI; enoyl-[acyl-carrier protein] reductase / trans-2-enoyl-CoA reductase (NAD+): AASFL403_02715. Alternatively: Hexadecanoyl-[acp] + NADP+ <=> trans-Hexadec-2-enoyl-[acp] + NADPH + H+ (R04970, EC 1.3.1.10). Catalysed by enoyl-[acyl-carrier protein] reductase I: fabI.

Reaction sequence 2:
1. Acetyl-CoA + Oxaloacetate <=> Citrate. Citrate + CoA <=> Acetyl-CoA + H2O + Oxaloacetate (R00351, EC 2.3.3.5). Catalysed by 2-methylcitrate synthase: AASFL403_11585.
2. Citrate <=> Isocitrate. Citrate <=> cis-Aconitate + H2O (R01325, EC 4.2.1.3). Catalysed by aconitate hydratase A / 2-methylisocitrate dehydratase: acnA (AASFL403_16250). Then: Isocitrate <=> cis-Aconitate + H2O (R01900, EC 4.2.1.3). Catalysed by aconitate hydratase A / 2-methylisocitrate dehydratase: acnA. Alternatively: Citrate <=> Isocitrate (R01324, EC 4.2.1.3). Catalysed by aconitate hydratase A / 2-methylisocitrate dehydratase: acnA.
3. Isocitrate <=> 2-Oxoglutarate. Isocitrate + NADP+ <=> Oxalosuccinate + NADPH + H+ (R01899, EC 1.1.1.42). Catalysed by isocitrate dehydrogenase: icd (AASFL403_11580). Then: Oxalosuccinate <=> 2-Oxoglutarate + CO2 (R00268, EC 1.1.1.42). Catalysed by isocitrate dehydrogenase: icd. Alternatively: Isocitrate + NADP+ <=> 2-Oxoglutarate + CO2 + NADPH + H+ (R00267, EC 1.1.1.42). Catalysed by isocitrate dehydrogenase: icd.
4. 2-Oxoglutarate + Enzyme N6-(lipoyl)lysine => [Dihydrolipoyllysine-residue succinyltransferase] S-succinyldihydrolipoyllysine. 2-Oxoglutarate + Thiamin diphosphate <=> 3-Carboxy-1-hydroxypropyl-ThPP + CO2 (R00621, EC 1.2.4.2). Catalysed by 2-oxoglutarate dehydrogenase E1 component: AASFL403_09540. Then: 3-Carboxy-1-hydroxypropyl-ThPP + Enzyme N6-(lipoyl)lysine <=> [Dihydrolipoyllysine-residue succinyltransferase] S-succinyldihydrolipoyllysine + Thiamin diphosphate (R03316, EC 1.2.4.2). Catalysed by 2-oxoglutarate dehydrogenase E1 component: AASFL403_09540. Alternatively: 2-Oxoglutarate + Enzyme N6-(lipoyl)lysine <=> [Dihydrolipoyllysine-residue succinyltransferase] S-succinyldihydrolipoyllysine + CO2 (R01700, EC 1.2.4.2). Catalysed by 2-oxoglutarate dehydrogenase E1 component: AASFL403_09540.
5. [Dihydrolipoyllysine-residue succinyltransferase] S-succinyldihydrolipoyllysine => Succinyl-CoA + Enzyme N6-(dihydrolipoyl)lysine. Succinyl-CoA + Enzyme N6-(dihydrolipoyl)lysine <=> CoA + [Dihydrolipoyllysine-residue succinyltransferase] S-succinyldihydrolipoyllysine (R02570, EC 2.3.1.61). Catalysed by 2-oxoglutarate dehydrogenase E2 component (dihydrolipoamide succinyltransferase): odhB (AASFL403_09535).
6. Enzyme N6-(dihydrolipoyl)lysine <=> Enzyme N6-(lipoyl)lysine. Enzyme N6-(dihydrolipoyl)lysine + NAD+ <=> Enzyme N6-(lipoyl)lysine + NADH + H+ (R07618, EC 1.8.1.4). Catalysed by dihydrolipoyl dehydrogenase: lpdA (AASFL403_04675), lpdA (AASFL403_06245).
7. Succinyl-CoA <=> Succinate. ATP + Succinate + CoA <=> ADP + Orthophosphate + Succinyl-CoA (R00405, EC 6.2.1.5). Catalysed by succinyl-CoA synthetase alpha subunit: sucD (AASFL403_10220); succinyl-CoA synthetase beta subunit: sucC (AASFL403_10225).
8. Succinate <=> Fumarate. Quinone + Succinate <=> Hydroquinone + Fumarate (R02164, EC 1.3.5.1). Catalysed by succinate dehydrogenase flavoprotein subunit: sdhA (AASFL403_01215); succinate dehydrogenase iron-sulfur subunit: sdhB (AASFL403_01220); succinate dehydrogenase cytochrome b subunit: AASFL403_01210.
9. Fumarate <=> (S)-Malate. (S)-Malate <=> Fumarate + H2O (R01082, EC 4.2.1.2). Catalysed by fumarate hydratase, class II: fumC (AASFL403_10640).
10. (S)-Malate <=> Oxaloacetate. (S)-Malate + NAD+ <=> Oxaloacetate + NADH + H+ (R00342, EC 1.1.1.37). Catalysed by malate dehydrogenase: mdh (AASFL403_11575). Alternatively: (S)-Malate + Quinone <=> Oxaloacetate + Hydroquinone (R00361, EC 1.1.5.4). Catalysed by malate dehydrogenase (quinone): AASFL403_19205.

Reaction sequence 3 (genes listed for only part of it):
1. GTP <=> Formamidopyrimidine nucleoside triphosphate. GTP + H2O <=> Formamidopyrimidine nucleoside triphosphate (R00428, EC 3.5.4.16). Catalysed by GTP cyclohydrolase IA: folE (AASFL403_16305).
2. Formamidopyrimidine nucleoside triphosphate <=> 2,5-Diaminopyrimidine nucleoside triphosphate. Formamidopyrimidine nucleoside triphosphate + H2O <=> 2,5-Diaminopyrimidine nucleoside triphosphate + Formate (R05046, EC 3.5.4.16). Catalysed by GTP cyclohydrolase IA: folE.
3. 2,5-Diaminopyrimidine nucleoside triphosphate <=> 2,5-Diamino-6-(5'-triphosphoryl-3',4'-trihydroxy-2'-oxopentyl)-amino-4-oxopyrimidine (R05048, EC 3.5.4.16). Catalysed by GTP cyclohydrolase IA: folE.
4. 2,5-Diamino-6-(5'-triphosphoryl-3',4'-trihydroxy-2'-oxopentyl)-amino-4-oxopyrimidine <=> 7,8-Dihydroneopterin 3'-triphosphate. 7,8-Dihydroneopterin 3'-triphosphate + H2O <=> 2,5-Diamino-6-(5'-triphosphoryl-3',4'-trihydroxy-2'-oxopentyl)-amino-4-oxopyrimidine (R04639, EC 3.5.4.16). Catalysed by GTP cyclohydrolase IA: folE.
5. 7,8-Dihydroneopterin 3'-triphosphate <=> Dihydroneopterin phosphate. Reaction R04638. No gene is listed for this step.
6. Dihydroneopterin phosphate <=> 7,8-Dihydroneopterin. Reaction R04621. No gene is listed for this step.
  Alternative to steps 5-6: 7,8-Dihydroneopterin 3'-triphosphate <=> 7,8-Dihydroneopterin. 7,8-Dihydroneopterin 3'-triphosphate + 3 H2O <=> 7,8-Dihydroneopterin + 3 Orthophosphate (R04620, EC 3.1.3.1). Catalysed by alkaline phosphatase: AASFL403_09375, AASFL403_20180.
7. 7,8-Dihydroneopterin <=> 6-(Hydroxymethyl)-7,8-dihydropterin. 7,8-Dihydroneopterin <=> Glycolaldehyde + 6-(Hydroxymethyl)-7,8-dihydropterin (R03504, EC 4.1.2.25). Catalysed by 7,8-dihydroneopterin aldolase/epimerase/oxygenase: folB (AASFL403_18620).
8. 6-(Hydroxymethyl)-7,8-dihydropterin <=> 6-Hydroxymethyl-7,8-dihydropterin diphosphate. ATP + 6-(Hydroxymethyl)-7,8-dihydropterin <=> AMP + 6-Hydroxymethyl-7,8-dihydropterin diphosphate (R03503, EC 2.7.6.3). Catalysed by 2-amino-4-hydroxy-6-hydroxymethyldihydropteridine diphosphokinase: folK (AASFL403_18615).
9. From the product of step 7: 6-(Hydroxymethyl)-7,8-dihydropterin <=> Dihydropteroate. 6-(Hydroxymethyl)-7,8-dihydropterin + 4-Aminobenzoate <=> Dihydropteroate + H2O (R03066, EC 2.5.1.15). Catalysed by dihydropteroate synthase: folP (AASFL403_18625).
10. From the product of step 8: 6-Hydroxymethyl-7,8-dihydropterin diphosphate <=> Dihydropteroate. 6-Hydroxymethyl-7,8-dihydropterin diphosphate + 4-Aminobenzoate <=> Diphosphate + Dihydropteroate (R03067, EC 2.5.1.15). Catalysed by dihydropteroate synthase: folP.
11. Dihydropteroate <=> Dihydrofolate. ATP + Dihydropteroate + L-Glutamate <=> ADP + Orthophosphate + Dihydrofolate (R02237, EC 6.3.2.12, 6.3.2.17). Catalysed by dihydrofolate synthase / folylpolyglutamate synthase: AASFL403_01815.
12. Dihydrofolate <=> Tetrahydrofolate. Tetrahydrofolate + NAD+ <=> Dihydrofolate + NADH + H+ (R00936, EC 1.5.1.3). Catalysed by dihydrofolate reductase: AASFL403_06265. Alternatively: Tetrahydrofolate + NADP+ <=> Dihydrofolate + NADPH + H+ (R00939, EC 1.5.1.3). Catalysed by dihydrofolate reductase: AASFL403_06265.

Reaction sequence 4:
1. 5-Phospho-alpha-D-ribose 1-diphosphate + L-Glutamine <=> 5-Phosphoribosylamine. 5-Phosphoribosylamine + Diphosphate + L-Glutamate <=> L-Glutamine + 5-Phospho-alpha-D-ribose 1-diphosphate + H2O (R01072, EC 2.4.2.14). Catalysed by amidophosphoribosyltransferase: purF (AASFL403_15845).
2. 5-Phosphoribosylamine <=> 5'-Phosphoribosylglycinamide. ATP + 5-Phosphoribosylamine + Glycine <=> ADP + Orthophosphate + 5'-Phosphoribosylglycinamide (R04144, EC 6.3.4.13). Catalysed by phosphoribosylamine---glycine ligase: AASFL403_15825.
3. 5'-Phosphoribosylglycinamide <=> 5'-Phosphoribosyl-N-formylglycinamide. 10-Formyltetrahydrofolate + 5'-Phosphoribosylglycinamide <=> Tetrahydrofolate + 5'-Phosphoribosyl-N-formylglycinamide (R04325, EC 2.1.2.2). Catalysed by phosphoribosylglycinamide formyltransferase 1: purN (AASFL403_15835). Alternatively: Formate + ATP + 5'-Phosphoribosylglycinamide <=> ADP + Orthophosphate + 5'-Phosphoribosyl-N-formylglycinamide (R06974, EC 6.3.1.21). Catalysed by phosphoribosylglycinamide formyltransferase 2: purT (AASFL403_05310).
4. 5'-Phosphoribosyl-N-formylglycinamide <=> 2-(Formamido)-N1-(5'-phosphoribosyl)acetamidine. ATP + 5'-Phosphoribosyl-N-formylglycinamide + L-Glutamine + H2O <=> ADP + Orthophosphate + 2-(Formamido)-N1-(5'-phosphoribosyl)acetamidine + L-Glutamate (R04463, EC 6.3.5.3). Catalysed by phosphoribosylformylglycinamidine synthase subunit PurS: purS (AASFL403_15860); phosphoribosylformylglycinamidine synthase subunit PurQ / glutaminase: purQ (AASFL403_15855); phosphoribosylformylglycinamidine synthase subunit PurL: purL (AASFL403_15850).
5. 2-(Formamido)-N1-(5'-phosphoribosyl)acetamidine <=> Aminoimidazole ribotide. ATP + 2-(Formamido)-N1-(5'-phosphoribosyl)acetamidine <=> ADP + Orthophosphate + Aminoimidazole ribotide (R04208, EC 6.3.3.1). Catalysed by phosphoribosylformylglycinamidine cyclo-ligase: AASFL403_15840.
6. Aminoimidazole ribotide <=> 5-Carboxyamino-1-(5-phospho-D-ribosyl)imidazole. ATP + Aminoimidazole ribotide + HCO3- <=> ADP + Orthophosphate + 5-Carboxyamino-1-(5-phospho-D-ribosyl)imidazole (R07404, EC 6.3.4.18). Catalysed by 5-(carboxyamino)imidazole ribonucleotide synthase: purK (AASFL403_15875).
7. 5-Carboxyamino-1-(5-phospho-D-ribosyl)imidazole <=> 1-(5-Phospho-D-ribosyl)-5-amino-4-imidazolecarboxylate (R07405, EC 5.4.99.18). Catalysed by 5-(carboxyamino)imidazole ribonucleotide mutase: purE (AASFL403_15880).
8. 1-(5-Phospho-D-ribosyl)-5-amino-4-imidazolecarboxylate <=> 1-(5'-Phosphoribosyl)-5-amino-4-(N-succinocarboxamide)-imidazole. ATP + 1-(5-Phospho-D-ribosyl)-5-amino-4-imidazolecarboxylate + L-Aspartate <=> ADP + Orthophosphate + 1-(5'-Phosphoribosyl)-5-amino-4-(N-succinocarboxamide)-imidazole (R04591, EC 6.3.2.6). Catalysed by phosphoribosylaminoimidazole-succinocarboxamide synthase: AASFL403_15865.
9. 1-(5'-Phosphoribosyl)-5-amino-4-(N-succinocarboxamide)-imidazole <=> 1-(5'-Phosphoribosyl)-5-amino-4-imidazolecarboxamide. 1-(5'-Phosphoribosyl)-5-amino-4-(N-succinocarboxamide)-imidazole <=> Fumarate + 1-(5'-Phosphoribosyl)-5-amino-4-imidazolecarboxamide (R04559, EC 4.3.2.2). Catalysed by adenylosuccinate lyase: purB (AASFL403_15870).
10. 1-(5'-Phosphoribosyl)-5-amino-4-imidazolecarboxamide <=> 1-(5'-Phosphoribosyl)-5-formamido-4-imidazolecarboxamide. 10-Formyltetrahydrofolate + 1-(5'-Phosphoribosyl)-5-amino-4-imidazolecarboxamide <=> Tetrahydrofolate + 1-(5'-Phosphoribosyl)-5-formamido-4-imidazolecarboxamide (R04560, EC 2.1.2.3). Catalysed by phosphoribosylaminoimidazolecarboxamide formyltransferase / IMP cyclohydrolase: purH (AASFL403_15830).
11. 1-(5'-Phosphoribosyl)-5-formamido-4-imidazolecarboxamide <=> IMP. IMP + H2O <=> 1-(5'-Phosphoribosyl)-5-formamido-4-imidazolecarboxamide (R01127, EC 3.5.4.10). Catalysed by phosphoribosylaminoimidazolecarboxamide formyltransferase / IMP cyclohydrolase: purH.

Reaction sequence 5:
1. beta-D-Glucose 6-phosphate <=> D-Glucono-1,5-lactone 6-phosphate. beta-D-Glucose 6-phosphate + NADP+ <=> D-Glucono-1,5-lactone 6-phosphate + NADPH + H+ (R02736, EC 1.1.1.363, 1.1.1.49). Catalysed by glucose-6-phosphate 1-dehydrogenase: zwf (AASFL403_00860), zwf (AASFL403_17125). Alternatively: beta-D-Glucose 6-phosphate + NAD+ <=> D-Glucono-1,5-lactone 6-phosphate + NADH + H+ (R10907, EC 1.1.1.363). Catalysed by glucose-6-phosphate 1-dehydrogenase: zwf.
2. D-Glucono-1,5-lactone 6-phosphate <=> 6-Phospho-D-gluconate. D-Glucono-1,5-lactone 6-phosphate + H2O <=> 6-Phospho-D-gluconate (R02035, EC 3.1.1.31). Catalysed by 6-phosphogluconolactonase: AASFL403_09595, AASFL403_16990.
3. 6-Phospho-D-gluconate <=> D-Ribulose 5-phosphate. 6-Phospho-D-gluconate + NADP+ <=> D-Ribulose 5-phosphate + CO2 + NADPH + H+ (R01528, EC 1.1.1.44). Catalysed by 6-phosphogluconate dehydrogenase: gndA (AASFL403_04005), gnd (AASFL403_17120). Alternatively: 6-Phospho-D-gluconate + NAD+ <=> D-Ribulose 5-phosphate + CO2 + NADH + H+ (R10221, EC 1.1.1.343). Catalysed by 6-phosphogluconate dehydrogenase: gndA, gnd.
4. D-Ribulose 5-phosphate <=> D-Xylulose 5-phosphate (R01529, EC 5.1.3.1). Catalysed by ribulose-phosphate 3-epimerase: rpe (AASFL403_04230).
5. From the product of step 3: D-Ribulose 5-phosphate <=> D-Ribose 5-phosphate. D-Ribose 5-phosphate <=> D-Ribulose 5-phosphate (R01056, EC 5.3.1.6). Catalysed by ribose 5-phosphate isomerase A: rpiA (AASFL403_10610).
6. D-Ribose 5-phosphate + D-Xylulose 5-phosphate <=> Sedoheptulose 7-phosphate + D-Glyceraldehyde 3-phosphate. Sedoheptulose 7-phosphate + D-Glyceraldehyde 3-phosphate <=> D-Ribose 5-phosphate + D-Xylulose 5-phosphate (R01641, EC 2.2.1.1). Catalysed by transketolase: tkt (AASFL403_13255).
7. Sedoheptulose 7-phosphate + D-Glyceraldehyde 3-phosphate <=> D-Erythrose 4-phosphate + D-Fructose 6-phosphate (R08575, EC 2.2.1.2). Catalysed by transaldolase: fsa (AASFL403_10655).
8. D-Erythrose 4-phosphate + D-Xylulose 5-phosphate <=> D-Fructose 6-phosphate + D-Glyceraldehyde 3-phosphate. D-Fructose 6-phosphate + D-Glyceraldehyde 3-phosphate <=> D-Erythrose 4-phosphate + D-Xylulose 5-phosphate (R01067, EC 2.2.1.1). Catalysed by transketolase: tkt.
9. D-Fructose 6-phosphate <=> alpha-D-Glucose 6-phosphate. alpha-D-Glucose 6-phosphate <=> D-Fructose 6-phosphate (R13199, EC 5.3.1.9). Catalysed by glucose-6-phosphate isomerase: AASFL403_13240.
10. alpha-D-Glucose 6-phosphate <=> beta-D-Glucose 6-phosphate (R02739, EC 5.3.1.9). Catalysed by glucose-6-phosphate isomerase: AASFL403_13240.

Reaction sequence 6:
1. Pyruvate <=> (S)-2-Acetolactate. (S)-2-Acetolactate + CO2 <=> 2 Pyruvate (R00226, EC 2.2.1.6). Catalysed by acetolactate synthase I/II/III large subunit: ilvB (AASFL403_12750), alsS (AASFL403_13940); acetolactate synthase I/III small subunit: ilvN (AASFL403_12745).
2. (S)-2-Acetolactate <=> 3-Hydroxy-3-methyl-2-oxobutanoic acid (R05071, EC 1.1.1.86). Catalysed by ketol-acid reductoisomerase: ilvC (AASFL403_12740).
3. 3-Hydroxy-3-methyl-2-oxobutanoic acid => (R)-2,3-Dihydroxy-3-methylbutanoate. (R)-2,3-Dihydroxy-3-methylbutanoate + NADP+ <=> 3-Hydroxy-3-methyl-2-oxobutanoic acid + NADPH + H+ (R04440, EC 1.1.1.86). Catalysed by ketol-acid reductoisomerase: ilvC.
  Alternative to steps 2-3: (S)-2-Acetolactate => (R)-2,3-Dihydroxy-3-methylbutanoate. (R)-2,3-Dihydroxy-3-methylbutanoate + NADP+ <=> (S)-2-Acetolactate + NADPH + H+ (R04439, EC 1.1.1.86). Catalysed by ketol-acid reductoisomerase: ilvC.
4. (R)-2,3-Dihydroxy-3-methylbutanoate <=> 3-Methyl-2-oxobutanoic acid. (R)-2,3-Dihydroxy-3-methylbutanoate <=> 3-Methyl-2-oxobutanoic acid + H2O (R04441, EC 4.2.1.9). Catalysed by dihydroxy-acid dehydratase: ilvD (AASFL403_02205), ilvD (AASFL403_07740).
5. 3-Methyl-2-oxobutanoic acid <=> L-Valine. L-Valine + 2-Oxoglutarate <=> 3-Methyl-2-oxobutanoic acid + L-Glutamate (R01214, EC 2.6.1.42). Catalysed by branched-chain amino acid aminotransferase: AASFL403_19950.
6. New starting compound: 2-Oxobutanoate <=> (S)-2-Aceto-2-hydroxybutanoate. Pyruvate + 2-Oxobutanoate <=> (S)-2-Aceto-2-hydroxybutanoate + CO2 (R08648, EC 2.2.1.6). Catalysed by acetolactate synthase I/II/III large subunit: ilvB, alsS; acetolactate synthase I/III small subunit: ilvN.
7. (S)-2-Aceto-2-hydroxybutanoate <=> (R)-3-Hydroxy-3-methyl-2-oxopentanoate (R05069, EC 1.1.1.86). Catalysed by ketol-acid reductoisomerase: ilvC.
8. (R)-3-Hydroxy-3-methyl-2-oxopentanoate => (R)-2,3-Dihydroxy-3-methylpentanoate. (R)-2,3-Dihydroxy-3-methylpentanoate + NADP+ <=> (R)-3-Hydroxy-3-methyl-2-oxopentanoate + NADPH + H+ (R05068, EC 1.1.1.86). Catalysed by ketol-acid reductoisomerase: ilvC.
9. (R)-2,3-Dihydroxy-3-methylpentanoate <=> (S)-3-Methyl-2-oxopentanoic acid. (R)-2,3-Dihydroxy-3-methylpentanoate <=> (S)-3-Methyl-2-oxopentanoic acid + H2O (R05070, EC 4.2.1.9). Catalysed by dihydroxy-acid dehydratase: ilvD.
10. (S)-3-Methyl-2-oxopentanoic acid <=> L-Isoleucine. L-Isoleucine + 2-Oxoglutarate <=> (S)-3-Methyl-2-oxopentanoic acid + L-Glutamate (R02199, EC 2.6.1.42). Catalysed by branched-chain amino acid aminotransferase: AASFL403_19950.

Reaction sequence 7:
1. 5-Phospho-alpha-D-ribose 1-diphosphate <=> 1-(5-Phospho-D-ribosyl)-ATP. 1-(5-Phospho-D-ribosyl)-ATP + Diphosphate <=> ATP + 5-Phospho-alpha-D-ribose 1-diphosphate (R01071, EC 2.4.2.17). Catalysed by ATP phosphoribosyltransferase: hisG (AASFL403_18290); ATP phosphoribosyltransferase regulatory subunit: AASFL403_18295.
2. 1-(5-Phospho-D-ribosyl)-ATP <=> Phosphoribosyl-AMP. 1-(5-Phospho-D-ribosyl)-ATP + H2O <=> Phosphoribosyl-AMP + Diphosphate (R04035, EC 3.6.1.31). Catalysed by phosphoribosyl-AMP cyclohydrolase / phosphoribosyl-ATP pyrophosphohydrolase: hisIE (AASFL403_18260).
3. Phosphoribosyl-AMP <=> 5-(5-Phospho-D-ribosylaminoformimino)-1-(5-phosphoribosyl)-imidazole-4-carboxamide. Phosphoribosyl-AMP + H2O <=> 5-(5-Phospho-D-ribosylaminoformimino)-1-(5-phosphoribosyl)-imidazole-4-carboxamide (R04037, EC 3.5.4.19). Catalysed by phosphoribosyl-AMP cyclohydrolase / phosphoribosyl-ATP pyrophosphohydrolase: hisIE.
4. 5-(5-Phospho-D-ribosylaminoformimino)-1-(5-phosphoribosyl)-imidazole-4-carboxamide <=> N-(5'-Phospho-D-1'-ribulosylformimino)-5-amino-1-(5''-phospho-D-ribosyl)-4-imidazolecarboxamide (R04640, EC 5.3.1.16). Catalysed by phosphoribosylformimino-5-aminoimidazole carboxamide ribotide isomerase: hisA (AASFL403_18270).
5. N-(5'-Phospho-D-1'-ribulosylformimino)-5-amino-1-(5''-phospho-D-ribosyl)-4-imidazolecarboxamide <=> D-erythro-1-(Imidazol-4-yl)glycerol 3-phosphate. N-(5'-Phospho-D-1'-ribulosylformimino)-5-amino-1-(5''-phospho-D-ribosyl)-4-imidazolecarboxamide + L-Glutamine <=> D-erythro-1-(Imidazol-4-yl)glycerol 3-phosphate + 1-(5'-Phosphoribosyl)-5-amino-4-imidazolecarboxamide + L-Glutamate (R04558, EC 4.3.2.10). Catalysed by imidazole glycerol-phosphate synthase subunit HisF: hisF (AASFL403_18265); imidazole glycerol-phosphate synthase subunit HisH: hisH (AASFL403_18275).
6. D-erythro-1-(Imidazol-4-yl)glycerol 3-phosphate <=> 3-(Imidazol-4-yl)-2-oxopropyl phosphate. D-erythro-1-(Imidazol-4-yl)glycerol 3-phosphate <=> 3-(Imidazol-4-yl)-2-oxopropyl phosphate + H2O (R03457, EC 4.2.1.19). Catalysed by imidazoleglycerol-phosphate dehydratase: hisB (AASFL403_18280).
7. 3-(Imidazol-4-yl)-2-oxopropyl phosphate <=> L-Histidinol phosphate. L-Histidinol phosphate + 2-Oxoglutarate <=> 3-(Imidazol-4-yl)-2-oxopropyl phosphate + L-Glutamate (R03243, EC 2.6.1.9). Catalysed by histidinol-phosphate aminotransferase: hisC (AASFL403_05030).
8. L-Histidinol phosphate <=> L-Histidinol. L-Histidinol phosphate + H2O <=> L-Histidinol + Orthophosphate (R03013, EC 3.1.3.15). Catalysed by histidinol-phosphatase (PHP family): AASFL403_01255, AASFL403_09340, hisJ (AASFL403_18255).
9. L-Histidinol <=> L-Histidinal. L-Histidinol + NAD+ <=> L-Histidinal + NADH + H+ (R03012, EC 1.1.1.23). Catalysed by histidinol dehydrogenase: AASFL403_18285.
10. L-Histidinal <=> L-Histidine. L-Histidinal + H2O + NAD+ <=> L-Histidine + NADH + H+ (R01163, EC 1.1.1.23). Catalysed by histidinol dehydrogenase: AASFL403_18285.

Reaction sequence 8 (genes listed for only part of it):
1. L-Methionine <=> S-Adenosyl-L-methionine. Orthophosphate + Diphosphate + S-Adenosyl-L-methionine <=> ATP + L-Methionine + H2O (R00177, EC 2.5.1.6). Catalysed by S-adenosylmethionine synthetase: metK (AASFL403_21765).
2. S-Adenosyl-L-methionine <=> S-Adenosylmethioninamine. S-Adenosyl-L-methionine + H+ <=> S-Adenosylmethioninamine + CO2 (R00178, EC 4.1.1.50). Catalysed by S-adenosylmethionine decarboxylase: speD (AASFL403_01765), speD (AASFL403_13075).
3. S-Adenosylmethioninamine <=> 5'-Methylthioadenosine. S-Adenosylmethioninamine + Putrescine <=> 5'-Methylthioadenosine + Spermidine (R01920, EC 2.5.1.16). Catalysed by spermidine synthase: speE (AASFL403_18470).
4. 5'-Methylthioadenosine <=> 5-Methylthio-D-ribose. Reaction R01401. No gene is listed for this step.
5. 5-Methylthio-D-ribose <=> S-Methyl-5-thio-D-ribose 1-phosphate. ATP + 5-Methylthio-D-ribose <=> ADP + S-Methyl-5-thio-D-ribose 1-phosphate (R04143, EC 2.7.1.100). Catalysed by 5-methylthioribose kinase: mtnK (AASFL403_11310).
  Alternative to steps 4-5: 5'-Methylthioadenosine <=> S-Methyl-5-thio-D-ribose 1-phosphate. 5'-Methylthioadenosine + Orthophosphate <=> Adenine + S-Methyl-5-thio-D-ribose 1-phosphate (R01402, EC 2.4.2.28). Catalysed by purine-nucleoside/S-methyl-5'-thioadenosine phosphorylase / adenosine deaminase: pgeF (AASFL403_03710).
6. S-Methyl-5-thio-D-ribose 1-phosphate <=> S-Methyl-5-thio-D-ribulose 1-phosphate (R04420, EC 5.3.1.23). Catalysed by methylthioribose-1-phosphate isomerase: mtnA (AASFL403_12170).
7. S-Methyl-5-thio-D-ribulose 1-phosphate <=> 2,3-Diketo-5-methylthiopentyl-1-phosphate. S-Methyl-5-thio-D-ribulose 1-phosphate <=> 2,3-Diketo-5-methylthiopentyl-1-phosphate + H2O (R07392, EC 4.2.1.109). Catalysed by methylthioribulose-1-phosphate dehydratase: mtnB (AASFL403_05200).
8. 2,3-Diketo-5-methylthiopentyl-1-phosphate <=> 2-Hydroxy-3-keto-5-methylthiopentenyl-1-phosphate (R07393, EC 5.3.2.5). Catalysed by 2,3-diketo-5-methylthiopentyl-1-phosphate enolase: AASFL403_05210.

This pathway is Metabolic pathways - Paenibacillus nuruki.
KEGG pathway pnk01100
Class: Pathway map
